One subsystem of 76856.6 (emmamglass/PATHGENN), a genome-scale metabolic model of Fusobacterium nucleatum subsp. nucleatum: 7 reactions and 16 genes.
The model file names no subsystems; reactions are grouped by the subsystem or pathway that their identifiers have in BiGG, VMH, KEGG or MetaCyc, so a group may be only a fragment of its pathway.
Gene identifiers with a prefix, such as fnu:FN1984, appear to be sequence matches in KEGG and can belong to other species.

1. Hydrogen selenide:NADP+ oxidoreductase, EC 1.8.1.-, 1.8.1.9
   Selenite + 3 NADPH + 4 H+ <-> Selenide + 3 H2O + 3 NADP  (cytosol)
   Genes: fnu:FN1984 or fnu:FN1163 or tsm:ASU32_13775

2. methaneselenol:NADP+ oxidoreductase, EC 1.8.1.9
   Methylselenic acid + 2 NADPH + 3 H+ <-> Methaneselenol + 2 H2O + 2 NADP  (cytosol)
   Genes: fnu:FN1984 or fnu:FN1163 or tsm:ASU32_13775

3. Selenomethionine methanethiol-lyase (deaminating), EC 4.4.1.1, 4.4.1.11
   Selenomethionine + H2O <-> Methaneselenol + NH3 + 2-Oxobutyrate  (cytosol)
   Genes: fnu:FN1419 or cbi:CLJ_B0032

4. ATP:selenate adenylyltransferase, EC 2.7.7.4
   Selenate + ATP <-> Adenylylselenate + PPi  (cytosol)
   Genes: ate:Athe_1194 or pmob:HG718_01310 or azm:DM194_02820 or nmv:NITMOv2_0338 or rpe:RPE_1761 or acal:BUM88_04845

5. O-phosphorylhomoserine phosphate-lyase (adding selenocysteine), EC 2.5.1.48
   O-Phosphorylhomoserine + Selenocysteine <-> Phosphate + Selenocystathionine  (cytosol)
   Genes: fnu:FN1745

6. Selenocystathionine L-homocysteine-lyase (deaminating), EC 4.4.1.8
   Selenocystathionine + H2O <-> Selenohomocysteine + NH3 + Pyruvate  (cytosol)
   Genes: fnu:FN1746 or fnu:FN0625

7. 5-methyltetrahydropteroyltri-L-glutamate:L-selenohomocysteine Se-methyltransferase, EC 2.1.1.13, 2.1.1.14
   5-Methyltetrahydropteroyltri-L-glutamate + Selenohomocysteine <-> Tetrahydropteroyltri-L-glutamate + Selenomethionine  (cytosol)
   Genes: daa:AKL17_2636 or fnu:FN0163

Genes: fnu:FN1984, fnu:FN1163, tsm:ASU32_13775, ate:Athe_1194, pmob:HG718_01310, azm:DM194_02820, nmv:NITMOv2_0338, rpe:RPE_1761, acal:BUM88_04845, fnu:FN1746, fnu:FN0625, fnu:FN1745, fnu:FN1419, cbi:CLJ_B0032, daa:AKL17_2636, fnu:FN0163

Subsystem: Selenocompound metabolism